# Fatty acid metabolism - Pseudomonas amygdali
KEGG pathway pamg01212
Organism: Pseudomonas amygdali (Prokaryotes > Bacteria > other Gammaproteobacteria > Pseudomonas)
The steps and any description are KEGG's general ones. This genome's genes are matched to them by orthology.
Class: Pathway map

Fatty acid biosynthesis, elongation (module M00083, complete in this genome):
(1) Acetyl-[acyl-carrier protein] + Malonyl-[acyl-carrier protein] => Acetoacetyl-[acp]. Acetyl-[acyl-carrier protein] + Malonyl-[acyl-carrier protein] <=> Acetoacetyl-[acp] + CO2 + Acyl-carrier protein (R04355, EC 2.3.1.179, 2.3.1.41). Catalysed by 3-oxoacyl-[acyl-carrier-protein] synthase I: BKM19_003695, BKM19_012715; 3-oxoacyl-[acyl-carrier-protein] synthase II: BKM19_003680, fabF (BKM19_010730), BKM19_030810.
(2) Acetoacetyl-[acp] => (3R)-3-Hydroxybutanoyl-[acyl-carrier protein]. (3R)-3-Hydroxybutanoyl-[acyl-carrier protein] + NADP+ <=> Acetoacetyl-[acp] + NADPH + H+ (R04533, EC 1.1.1.100). Catalysed by 3-oxoacyl-[acyl-carrier protein] reductase: BKM19_003685, BKM19_004890, fabG (BKM19_010720), BKM19_023305, BKM19_024045.
(3) (3R)-3-Hydroxybutanoyl-[acyl-carrier protein] => But-2-enoyl-[acyl-carrier protein]. (3R)-3-Hydroxybutanoyl-[acyl-carrier protein] <=> But-2-enoyl-[acyl-carrier protein] + H2O (R04428, EC 4.2.1.59). Catalysed by 3-hydroxyacyl-[acyl-carrier protein] dehydratase / trans-2-decenoyl-[acyl-carrier protein] isomerase: BKM19_012720; 3-hydroxyacyl-[acyl-carrier-protein] dehydratase: fabZ (BKM19_009735).
(4) But-2-enoyl-[acyl-carrier protein] => Butyryl-[acp]. Butyryl-[acp] + NAD+ <=> But-2-enoyl-[acyl-carrier protein] + NADH + H+ (R04429, EC 1.3.1.9). Catalysed by enoyl-[acyl-carrier protein] reductase I: BKM19_011020. Alternatively: Butyryl-[acp] + NADP+ <=> But-2-enoyl-[acyl-carrier protein] + NADPH + H+ (R04430, EC 1.3.1.10). Catalysed by enoyl-[acyl-carrier protein] reductase I: BKM19_011020.
(5) Butyryl-[acp] + Malonyl-[acyl-carrier protein] => 3-Oxohexanoyl-[acp]. Butyryl-[acp] + Malonyl-[acyl-carrier protein] <=> 3-Oxohexanoyl-[acp] + CO2 + Acyl-carrier protein (R04952, EC 2.3.1.179, 2.3.1.41). Catalysed by 3-oxoacyl-[acyl-carrier-protein] synthase I: BKM19_003695, BKM19_012715; 3-oxoacyl-[acyl-carrier-protein] synthase II: BKM19_003680, fabF, BKM19_030810.
(6) 3-Oxohexanoyl-[acp] => (3R)-3-Hydroxyhexanoyl-[acyl-carrier protein]. (3R)-3-Hydroxyhexanoyl-[acyl-carrier protein] + NADP+ <=> 3-Oxohexanoyl-[acp] + NADPH + H+ (R04953, EC 1.1.1.100). Catalysed by 3-oxoacyl-[acyl-carrier protein] reductase: BKM19_003685, BKM19_004890, fabG, BKM19_023305, BKM19_024045.
(7) (3R)-3-Hydroxyhexanoyl-[acyl-carrier protein] => trans-Hex-2-enoyl-[acp]. (3R)-3-Hydroxyhexanoyl-[acyl-carrier protein] <=> trans-Hex-2-enoyl-[acp] + H2O (R04954, EC 4.2.1.59). Catalysed by 3-hydroxyacyl-[acyl-carrier protein] dehydratase / trans-2-decenoyl-[acyl-carrier protein] isomerase: BKM19_012720; 3-hydroxyacyl-[acyl-carrier-protein] dehydratase: fabZ.
(8) trans-Hex-2-enoyl-[acp] => Hexanoyl-[acp]. Hexanoyl-[acp] + NAD+ <=> trans-Hex-2-enoyl-[acp] + NADH + H+ (R04955, EC 1.3.1.9). Catalysed by enoyl-[acyl-carrier protein] reductase I: BKM19_011020. Alternatively: Hexanoyl-[acp] + NADP+ <=> trans-Hex-2-enoyl-[acp] + NADPH + H+ (R04956, EC 1.3.1.10). Catalysed by enoyl-[acyl-carrier protein] reductase I: BKM19_011020.
(9) Hexanoyl-[acp] + Malonyl-[acyl-carrier protein] => 3-Oxooctanoyl-[acp]. Hexanoyl-[acp] + Malonyl-[acyl-carrier protein] <=> 3-Oxooctanoyl-[acp] + CO2 + Acyl-carrier protein (R04957, EC 2.3.1.179, 2.3.1.41). Catalysed by 3-oxoacyl-[acyl-carrier-protein] synthase I: BKM19_003695, BKM19_012715; 3-oxoacyl-[acyl-carrier-protein] synthase II: BKM19_003680, fabF, BKM19_030810.
(10) 3-Oxooctanoyl-[acp] => (3R)-3-Hydroxyoctanoyl-[acyl-carrier protein]. (3R)-3-Hydroxyoctanoyl-[acyl-carrier protein] + NADP+ <=> 3-Oxooctanoyl-[acp] + NADPH + H+ (R04536, EC 1.1.1.100). Catalysed by 3-oxoacyl-[acyl-carrier protein] reductase: BKM19_003685, BKM19_004890, fabG, BKM19_023305, BKM19_024045.
(11) (3R)-3-Hydroxyoctanoyl-[acyl-carrier protein] => trans-Oct-2-enoyl-[acp]. (3R)-3-Hydroxyoctanoyl-[acyl-carrier protein] <=> trans-Oct-2-enoyl-[acp] + H2O (R04537, EC 4.2.1.59). Catalysed by 3-hydroxyacyl-[acyl-carrier protein] dehydratase / trans-2-decenoyl-[acyl-carrier protein] isomerase: BKM19_012720; 3-hydroxyacyl-[acyl-carrier-protein] dehydratase: fabZ.
(12) trans-Oct-2-enoyl-[acp] => Octanoyl-[acp]. Octanoyl-[acp] + NAD+ <=> trans-Oct-2-enoyl-[acp] + NADH + H+ (R04958, EC 1.3.1.9). Catalysed by enoyl-[acyl-carrier protein] reductase I: BKM19_011020. Alternatively: Octanoyl-[acp] + NADP+ <=> trans-Oct-2-enoyl-[acp] + NADPH + H+ (R04959, EC 1.3.1.10). Catalysed by enoyl-[acyl-carrier protein] reductase I: BKM19_011020.
(13) Octanoyl-[acp] + Malonyl-[acyl-carrier protein] => 3-Oxodecanoyl-[acp]. Octanoyl-[acp] + Malonyl-[acyl-carrier protein] <=> 3-Oxodecanoyl-[acp] + CO2 + Acyl-carrier protein (R04960, EC 2.3.1.179, 2.3.1.41). Catalysed by 3-oxoacyl-[acyl-carrier-protein] synthase I: BKM19_003695, BKM19_012715; 3-oxoacyl-[acyl-carrier-protein] synthase II: BKM19_003680, fabF, BKM19_030810.
(14) 3-Oxodecanoyl-[acp] => (3R)-3-Hydroxydecanoyl-[acyl-carrier protein]. (3R)-3-Hydroxydecanoyl-[acyl-carrier protein] + NADP+ <=> 3-Oxodecanoyl-[acp] + NADPH (R04534, EC 1.1.1.100). Catalysed by 3-oxoacyl-[acyl-carrier protein] reductase: BKM19_003685, BKM19_004890, fabG, BKM19_023305, BKM19_024045.
(15) (3R)-3-Hydroxydecanoyl-[acyl-carrier protein] => trans-Dec-2-enoyl-[acp]. (3R)-3-Hydroxydecanoyl-[acyl-carrier protein] <=> trans-Dec-2-enoyl-[acp] + H2O (R04535, EC 4.2.1.59). Catalysed by 3-hydroxyacyl-[acyl-carrier protein] dehydratase / trans-2-decenoyl-[acyl-carrier protein] isomerase: BKM19_012720; 3-hydroxyacyl-[acyl-carrier-protein] dehydratase: fabZ.
(16) trans-Dec-2-enoyl-[acp] => Decanoyl-[acp]. Decanoyl-[acp] + NAD+ <=> trans-Dec-2-enoyl-[acp] + NADH + H+ (R04961, EC 1.3.1.9). Catalysed by enoyl-[acyl-carrier protein] reductase I: BKM19_011020. Alternatively: Decanoyl-[acp] + NADP+ <=> trans-Dec-2-enoyl-[acp] + NADPH + H+ (R04962, EC 1.3.1.10). Catalysed by enoyl-[acyl-carrier protein] reductase I: BKM19_011020.
(17) Decanoyl-[acp] + Malonyl-[acyl-carrier protein] => 3-Oxododecanoyl-[acp]. Decanoyl-[acp] + Malonyl-[acyl-carrier protein] <=> 3-Oxododecanoyl-[acp] + CO2 + Acyl-carrier protein (R04963, EC 2.3.1.179, 2.3.1.41). Catalysed by 3-oxoacyl-[acyl-carrier-protein] synthase I: BKM19_003695, BKM19_012715; 3-oxoacyl-[acyl-carrier-protein] synthase II: BKM19_003680, fabF, BKM19_030810.
(18) 3-Oxododecanoyl-[acp] => (3R)-3-Hydroxydodecanoyl-[acyl-carrier protein]. (3R)-3-Hydroxydodecanoyl-[acyl-carrier protein] + NADP+ <=> 3-Oxododecanoyl-[acp] + NADPH + H+ (R04964, EC 1.1.1.100). Catalysed by 3-oxoacyl-[acyl-carrier protein] reductase: BKM19_003685, BKM19_004890, fabG, BKM19_023305, BKM19_024045.
(19) (3R)-3-Hydroxydodecanoyl-[acyl-carrier protein] => trans-Dodec-2-enoyl-[acp]. (3R)-3-Hydroxydodecanoyl-[acyl-carrier protein] <=> trans-Dodec-2-enoyl-[acp] + H2O (R04965, EC 4.2.1.59). Catalysed by 3-hydroxyacyl-[acyl-carrier protein] dehydratase / trans-2-decenoyl-[acyl-carrier protein] isomerase: BKM19_012720; 3-hydroxyacyl-[acyl-carrier-protein] dehydratase: fabZ.
(20) trans-Dodec-2-enoyl-[acp] => Dodecanoyl-[acyl-carrier protein]. Dodecanoyl-[acyl-carrier protein] + NAD+ <=> trans-Dodec-2-enoyl-[acp] + NADH + H+ (R04724, EC 1.3.1.9). Catalysed by enoyl-[acyl-carrier protein] reductase I: BKM19_011020. Alternatively: Dodecanoyl-[acyl-carrier protein] + NADP+ <=> trans-Dodec-2-enoyl-[acp] + NADPH + H+ (R04725, EC 1.3.1.10). Catalysed by enoyl-[acyl-carrier protein] reductase I: BKM19_011020.
(21) Dodecanoyl-[acyl-carrier protein] + Malonyl-[acyl-carrier protein] => 3-Oxotetradecanoyl-[acp]. Dodecanoyl-[acyl-carrier protein] + Malonyl-[acyl-carrier protein] <=> 3-Oxotetradecanoyl-[acp] + CO2 + Acyl-carrier protein (R04726, EC 2.3.1.179, 2.3.1.41). Catalysed by 3-oxoacyl-[acyl-carrier-protein] synthase I: BKM19_003695, BKM19_012715; 3-oxoacyl-[acyl-carrier-protein] synthase II: BKM19_003680, fabF, BKM19_030810.
(22) 3-Oxotetradecanoyl-[acp] => (3R)-3-Hydroxytetradecanoyl-[acyl-carrier protein]. (3R)-3-Hydroxytetradecanoyl-[acyl-carrier protein] + NADP+ <=> 3-Oxotetradecanoyl-[acp] + NADPH + H+ (R04566, EC 1.1.1.100). Catalysed by 3-oxoacyl-[acyl-carrier protein] reductase: BKM19_003685, BKM19_004890, fabG, BKM19_023305, BKM19_024045.
(23) (3R)-3-Hydroxytetradecanoyl-[acyl-carrier protein] => trans-Tetradec-2-enoyl-[acp]. (3R)-3-Hydroxytetradecanoyl-[acyl-carrier protein] <=> trans-Tetradec-2-enoyl-[acp] + H2O (R04568, EC 4.2.1.59). Catalysed by 3-hydroxyacyl-[acyl-carrier protein] dehydratase / trans-2-decenoyl-[acyl-carrier protein] isomerase: BKM19_012720; 3-hydroxyacyl-[acyl-carrier-protein] dehydratase: fabZ.
(24) trans-Tetradec-2-enoyl-[acp] => Tetradecanoyl-[acp]. Tetradecanoyl-[acp] + NAD+ <=> trans-Tetradec-2-enoyl-[acp] + NADH + H+ (R04966, EC 1.3.1.9). Catalysed by enoyl-[acyl-carrier protein] reductase I: BKM19_011020. Alternatively: Tetradecanoyl-[acp] + NADP+ <=> trans-Tetradec-2-enoyl-[acp] + NADPH + H+ (R04967, EC 1.3.1.10). Catalysed by enoyl-[acyl-carrier protein] reductase I: BKM19_011020.
(25) Tetradecanoyl-[acp] + Malonyl-[acyl-carrier protein] => 3-Oxohexadecanoyl-[acp]. Tetradecanoyl-[acp] + Malonyl-[acyl-carrier protein] <=> 3-Oxohexadecanoyl-[acp] + CO2 + Acyl-carrier protein (R04968, EC 2.3.1.179, 2.3.1.41). Catalysed by 3-oxoacyl-[acyl-carrier-protein] synthase I: BKM19_003695, BKM19_012715; 3-oxoacyl-[acyl-carrier-protein] synthase II: BKM19_003680, fabF, BKM19_030810.
(26) 3-Oxohexadecanoyl-[acp] => (3R)-3-Hydroxypalmitoyl-[acyl-carrier protein]. (3R)-3-Hydroxypalmitoyl-[acyl-carrier protein] + NADP+ <=> 3-Oxohexadecanoyl-[acp] + NADPH + H+ (R04543, EC 1.1.1.100). Catalysed by 3-oxoacyl-[acyl-carrier protein] reductase: BKM19_003685, BKM19_004890, fabG, BKM19_023305, BKM19_024045.
(27) (3R)-3-Hydroxypalmitoyl-[acyl-carrier protein] => trans-Hexadec-2-enoyl-[acp]. (3R)-3-Hydroxypalmitoyl-[acyl-carrier protein] <=> trans-Hexadec-2-enoyl-[acp] + H2O (R04544, EC 4.2.1.59). Catalysed by 3-hydroxyacyl-[acyl-carrier protein] dehydratase / trans-2-decenoyl-[acyl-carrier protein] isomerase: BKM19_012720; 3-hydroxyacyl-[acyl-carrier-protein] dehydratase: fabZ.
(28) trans-Hexadec-2-enoyl-[acp] => Hexadecanoyl-[acp]. Hexadecanoyl-[acp] + NAD+ <=> trans-Hexadec-2-enoyl-[acp] + NADH + H+ (R04969, EC 1.3.1.9). Catalysed by enoyl-[acyl-carrier protein] reductase I: BKM19_011020. Alternatively: Hexadecanoyl-[acp] + NADP+ <=> trans-Hexadec-2-enoyl-[acp] + NADPH + H+ (R04970, EC 1.3.1.10). Catalysed by enoyl-[acyl-carrier protein] reductase I: BKM19_011020.

beta-Oxidation (module M00087, complete in this genome):
(1) Palmitoyl-CoA => trans-Hexadec-2-enoyl-CoA. Palmitoyl-CoA + FAD <=> trans-Hexadec-2-enoyl-CoA + FADH2 (R01279, EC 1.3.8.7, 1.3.99.-). Catalysed by acyl-CoA dehydrogenase: BKM19_015395; acyl-CoA dehydrogenase: fadE (BKM19_010620).
(2) trans-Hexadec-2-enoyl-CoA <=> (S)-3-Hydroxyhexadecanoyl-CoA. (S)-3-Hydroxyhexadecanoyl-CoA <=> trans-Hexadec-2-enoyl-CoA + H2O (R04738, EC 4.2.1.17). Catalysed by enoyl-CoA hydratase: BKM19_017775; 3-hydroxyacyl-CoA dehydrogenase / enoyl-CoA hydratase / 3-hydroxybutyryl-CoA epimerase / enoyl-CoA isomerase: fadB (BKM19_019255).
(3) (S)-3-Hydroxyhexadecanoyl-CoA <=> 3-Oxopalmitoyl-CoA. (S)-3-Hydroxyhexadecanoyl-CoA + NAD+ <=> 3-Oxopalmitoyl-CoA + NADH + H+ (R04737, EC 1.1.1.35). Catalysed by 3-hydroxyacyl-CoA dehydrogenase / enoyl-CoA hydratase / 3-hydroxybutyryl-CoA epimerase / enoyl-CoA isomerase: fadB.
(4) 3-Oxopalmitoyl-CoA <=> Tetradecanoyl-CoA + Acetyl-CoA. Tetradecanoyl-CoA + Acetyl-CoA <=> CoA + 3-Oxopalmitoyl-CoA (R03991, EC 2.3.1.16). Catalysed by acetyl-CoA acyltransferase: fadA (BKM19_019250).
(5) Tetradecanoyl-CoA => trans-Tetradec-2-enoyl-CoA. Tetradecanoyl-CoA + FAD <=> trans-Tetradec-2-enoyl-CoA + FADH2 (R03990, EC 1.3.8.7, 1.3.99.-). Catalysed by acyl-CoA dehydrogenase: BKM19_015395; acyl-CoA dehydrogenase: fadE.
(6) trans-Tetradec-2-enoyl-CoA <=> (S)-3-Hydroxytetradecanoyl-CoA. (S)-3-Hydroxytetradecanoyl-CoA <=> trans-Tetradec-2-enoyl-CoA + H2O (R04740, EC 4.2.1.17). Catalysed by enoyl-CoA hydratase: BKM19_017775; 3-hydroxyacyl-CoA dehydrogenase / enoyl-CoA hydratase / 3-hydroxybutyryl-CoA epimerase / enoyl-CoA isomerase: fadB.
(7) (S)-3-Hydroxytetradecanoyl-CoA <=> 3-Oxotetradecanoyl-CoA. (S)-3-Hydroxytetradecanoyl-CoA + NAD+ <=> 3-Oxotetradecanoyl-CoA + NADH (R04739, EC 1.1.1.35). Catalysed by 3-hydroxyacyl-CoA dehydrogenase / enoyl-CoA hydratase / 3-hydroxybutyryl-CoA epimerase / enoyl-CoA isomerase: fadB.
(8) 3-Oxotetradecanoyl-CoA <=> Lauroyl-CoA + Acetyl-CoA. Lauroyl-CoA + Acetyl-CoA <=> CoA + 3-Oxotetradecanoyl-CoA (R03858, EC 2.3.1.16). Catalysed by acetyl-CoA acyltransferase: fadA.
(9) Lauroyl-CoA => 2-trans-Dodecenoyl-CoA. Lauroyl-CoA + FAD <=> 2-trans-Dodecenoyl-CoA + FADH2 (R03857, EC 1.3.8.7, 1.3.99.-). Catalysed by acyl-CoA dehydrogenase: BKM19_015395; acyl-CoA dehydrogenase: fadE.
(10) 2-trans-Dodecenoyl-CoA <=> (S)-3-Hydroxydodecanoyl-CoA. (S)-3-Hydroxydodecanoyl-CoA <=> 2-trans-Dodecenoyl-CoA + H2O (R04170, EC 4.2.1.17). Catalysed by enoyl-CoA hydratase: BKM19_017775; 3-hydroxyacyl-CoA dehydrogenase / enoyl-CoA hydratase / 3-hydroxybutyryl-CoA epimerase / enoyl-CoA isomerase: fadB.
(11) (S)-3-Hydroxydodecanoyl-CoA <=> 3-Oxododecanoyl-CoA. (S)-3-Hydroxydodecanoyl-CoA + NAD+ <=> 3-Oxododecanoyl-CoA + NADH + H+ (R04741, EC 1.1.1.35). Catalysed by 3-hydroxyacyl-CoA dehydrogenase / enoyl-CoA hydratase / 3-hydroxybutyryl-CoA epimerase / enoyl-CoA isomerase: fadB.
(12) 3-Oxododecanoyl-CoA <=> Decanoyl-CoA + Acetyl-CoA. Decanoyl-CoA + Acetyl-CoA <=> CoA + 3-Oxododecanoyl-CoA (R04742, EC 2.3.1.16). Catalysed by acetyl-CoA acyltransferase: fadA.
(13) Decanoyl-CoA => trans-Dec-2-enoyl-CoA. Decanoyl-CoA + FAD <=> trans-Dec-2-enoyl-CoA + FADH2 (R04754, EC 1.3.8.7, 1.3.99.-). Catalysed by acyl-CoA dehydrogenase: BKM19_015395; acyl-CoA dehydrogenase: fadE.
(14) trans-Dec-2-enoyl-CoA <=> (S)-Hydroxydecanoyl-CoA. (S)-Hydroxydecanoyl-CoA <=> trans-Dec-2-enoyl-CoA + H2O (R04744, EC 4.2.1.17). Catalysed by enoyl-CoA hydratase: BKM19_017775; 3-hydroxyacyl-CoA dehydrogenase / enoyl-CoA hydratase / 3-hydroxybutyryl-CoA epimerase / enoyl-CoA isomerase: fadB.
(15) (S)-Hydroxydecanoyl-CoA <=> 3-Oxodecanoyl-CoA. Reaction R04743. No gene is listed for this step.
(16) 3-Oxodecanoyl-CoA <=> Octanoyl-CoA + Acetyl-CoA. Octanoyl-CoA + Acetyl-CoA <=> CoA + 3-Oxodecanoyl-CoA (R03778, EC 2.3.1.16). Catalysed by acetyl-CoA acyltransferase: fadA.
(17) Octanoyl-CoA => trans-Oct-2-enoyl-CoA. Octanoyl-CoA + FAD <=> trans-Oct-2-enoyl-CoA + FADH2 (R03777, EC 1.3.8.7, 1.3.99.-). Catalysed by acyl-CoA dehydrogenase: BKM19_015395; acyl-CoA dehydrogenase: fadE.
(18) trans-Oct-2-enoyl-CoA <=> (S)-3-Hydroxyoctanoyl-CoA. (S)-3-Hydroxyoctanoyl-CoA <=> trans-Oct-2-enoyl-CoA + H2O (R04746, EC 4.2.1.17). Catalysed by enoyl-CoA hydratase: BKM19_017775; 3-hydroxyacyl-CoA dehydrogenase / enoyl-CoA hydratase / 3-hydroxybutyryl-CoA epimerase / enoyl-CoA isomerase: fadB.
(19) (S)-3-Hydroxyoctanoyl-CoA <=> 3-Oxooctanoyl-CoA. (S)-3-Hydroxyoctanoyl-CoA + NAD+ <=> 3-Oxooctanoyl-CoA + NADH + H+ (R04745, EC 1.1.1.35). Catalysed by 3-hydroxyacyl-CoA dehydrogenase / enoyl-CoA hydratase / 3-hydroxybutyryl-CoA epimerase / enoyl-CoA isomerase: fadB.
(20) 3-Oxooctanoyl-CoA <=> Hexanoyl-CoA + Acetyl-CoA. Hexanoyl-CoA + Acetyl-CoA <=> CoA + 3-Oxooctanoyl-CoA (R04747, EC 2.3.1.16). Catalysed by acetyl-CoA acyltransferase: fadA.
(21) Hexanoyl-CoA => trans-Hex-2-enoyl-CoA. Hexanoyl-CoA + FAD <=> trans-Hex-2-enoyl-CoA + FADH2 (R04751, EC 1.3.8.7, 1.3.99.-). Catalysed by acyl-CoA dehydrogenase: BKM19_015395; acyl-CoA dehydrogenase: fadE.
(22) trans-Hex-2-enoyl-CoA <=> (S)-Hydroxyhexanoyl-CoA. (S)-Hydroxyhexanoyl-CoA <=> trans-Hex-2-enoyl-CoA + H2O (R04749, EC 4.2.1.17). Catalysed by enoyl-CoA hydratase: BKM19_017775; 3-hydroxyacyl-CoA dehydrogenase / enoyl-CoA hydratase / 3-hydroxybutyryl-CoA epimerase / enoyl-CoA isomerase: fadB.
(23) (S)-Hydroxyhexanoyl-CoA <=> 3-Oxohexanoyl-CoA. (S)-Hydroxyhexanoyl-CoA + NAD+ <=> 3-Oxohexanoyl-CoA + NADH + H+ (R04748, EC 1.1.1.35). Catalysed by 3-hydroxyacyl-CoA dehydrogenase / enoyl-CoA hydratase / 3-hydroxybutyryl-CoA epimerase / enoyl-CoA isomerase: fadB.
(24) 3-Oxohexanoyl-CoA <=> Butanoyl-CoA + Acetyl-CoA. Acetyl-CoA + Butanoyl-CoA <=> CoA + 3-Oxohexanoyl-CoA (R01177, EC 2.3.1.16, 2.3.1.9). Catalysed by acetyl-CoA C-acetyltransferase: BKM19_004895, BKM19_006635, BKM19_016440, BKM19_017780; acetyl-CoA acyltransferase: fadA.
(25) Butanoyl-CoA <=> Crotonoyl-CoA. Butanoyl-CoA + FAD <=> FADH2 + Crotonoyl-CoA (R01175, EC 1.3.8.7, 1.3.99.-). Catalysed by acyl-CoA dehydrogenase: BKM19_015395; acyl-CoA dehydrogenase: fadE.
(26) Crotonoyl-CoA <=> (S)-3-Hydroxybutanoyl-CoA. (S)-3-Hydroxybutanoyl-CoA <=> Crotonoyl-CoA + H2O (R03026, EC 4.2.1.17). Catalysed by enoyl-CoA hydratase: BKM19_017775; 3-hydroxyacyl-CoA dehydrogenase / enoyl-CoA hydratase / 3-hydroxybutyryl-CoA epimerase / enoyl-CoA isomerase: fadB.
(27) (S)-3-Hydroxybutanoyl-CoA <=> Acetoacetyl-CoA. (S)-3-Hydroxybutanoyl-CoA + NAD+ <=> Acetoacetyl-CoA + NADH + H+ (R01975, EC 1.1.1.35). Catalysed by 3-hydroxyacyl-CoA dehydrogenase / enoyl-CoA hydratase / 3-hydroxybutyryl-CoA epimerase / enoyl-CoA isomerase: fadB.
(28) Acetoacetyl-CoA <=> Acetyl-CoA. 2 Acetyl-CoA <=> CoA + Acetoacetyl-CoA (R00238, EC 2.3.1.16, 2.3.1.9). Catalysed by acetyl-CoA C-acetyltransferase: BKM19_004895, BKM19_006635, BKM19_016440, BKM19_017780; acetyl-CoA acyltransferase: fadA.

Fatty acid biosynthesis, initiation (module M00082, complete in this genome):
(1) Acetyl-CoA => Malonyl-CoA. ATP + Acetyl-CoA + HCO3- <=> ADP + Orthophosphate + Malonyl-CoA (R00742, EC 6.4.1.2). Catalysed by acetyl-CoA carboxylase, biotin carboxylase subunit: accC (BKM19_016330), accC (BKM19_025785); acetyl-CoA carboxylase carboxyl transferase subunit alpha: BKM19_009760; acetyl-CoA carboxylase carboxyl transferase subunit beta: BKM19_010805; acetyl-CoA carboxylase biotin carboxyl carrier protein: BKM19_016315, BKM19_016335, BKM19_025780; acetyl-CoA/propionyl-CoA/long-chain acyl-CoA carboxylase, biotin carboxylase, biotin carboxyl carrier protein: BKM19_004115.
(2) Malonyl-CoA => Malonyl-[acyl-carrier protein]. Malonyl-CoA + Acyl-carrier protein <=> CoA + Malonyl-[acyl-carrier protein] (R01626, EC 2.3.1.39). Catalysed by [acyl-carrier-protein] S-malonyltransferase: fabD (BKM19_010715).
(3) From the substrate of step 1: Acetyl-CoA => Acetyl-[acyl-carrier protein]. Reaction R01624. No gene is listed for this step.
(4) Acetyl-[acyl-carrier protein] + Malonyl-[acyl-carrier protein] => Acetoacetyl-[acp]. Reaction R04355 (BKM19_003695, BKM19_012715, BKM19_003680, fabF, BKM19_030810), as in step 1 of module M00083.
Alternative to steps 3-4: Acetyl-CoA + Malonyl-[acyl-carrier protein] => Acetoacetyl-[acp]. Acetyl-CoA + Malonyl-[acyl-carrier protein] <=> Acetoacetyl-[acp] + CoA + CO2 (R10707, EC 2.3.1.180). Catalysed by 3-oxoacyl-[acyl-carrier-protein] synthase III: BKM19_020305, BKM19_020455.

Further reactions:
Hexadecanoic acid => Palmitoyl-CoA. ATP + Hexadecanoic acid + CoA <=> AMP + Palmitoyl-CoA + Diphosphate (R01280, EC 6.2.1.3). Catalysed by long-chain-fatty-acid---CoA ligase: BKM19_022715, BKM19_022725.
Hexadecanoyl-[acp] => 3-Oxostearoyl-[acp]. Hexadecanoyl-[acp] + Malonyl-[acyl-carrier protein] <=> 3-Oxostearoyl-[acp] + Acyl-carrier protein + CO2 (R07762, EC 2.3.1.179, 2.3.1.41). Catalysed by 3-oxoacyl-[acyl-carrier-protein] synthase I: BKM19_003695, BKM19_012715; 3-oxoacyl-[acyl-carrier-protein] synthase II: BKM19_003680, fabF, BKM19_030810.
3-Oxostearoyl-[acp] => (3R)-3-Hydroxyoctadecanoyl-[acyl-carrier protein]. 3-Oxostearoyl-[acp] + NADPH + H+ <=> (3R)-3-Hydroxyoctadecanoyl-[acyl-carrier protein] + NADP+ (R07763, EC 1.1.1.100). Catalysed by 3-oxoacyl-[acyl-carrier protein] reductase: BKM19_003685, BKM19_004890, fabG, BKM19_023305, BKM19_024045.
(3R)-3-Hydroxyoctadecanoyl-[acyl-carrier protein] => (2E)-Octadecenoyl-[acp]. (3R)-3-Hydroxyoctadecanoyl-[acyl-carrier protein] <=> (2E)-Octadecenoyl-[acp] + H2O (R07764, EC 2.3.1.-, 4.2.1.-). Catalysed by 3-hydroxyacyl-[acyl-carrier-protein] dehydratase: fabZ.
(2E)-Octadecenoyl-[acp] => Octadecanoyl-[acyl-carrier protein]. (2E)-Octadecenoyl-[acp] + NADH + H+ <=> Octadecanoyl-[acyl-carrier protein] + NAD+ (R07765, EC 1.3.1.9). Catalysed by enoyl-[acyl-carrier protein] reductase I: BKM19_011020.
Links Stearoyl-CoA and Oleoyl-CoA. Stearoyl-CoA + 2 Ferrocytochrome b5 + Oxygen + 2 H+ <=> Oleoyl-CoA + 2 Ferricytochrome b5 + 2 H2O (R02222, EC 1.14.19.1). Catalysed by stearoyl-CoA desaturase (Delta-9 desaturase): BKM19_001020.

Modules complete in this genome:
beta-Oxidation, acyl-CoA synthesis (M00086)
Fatty acid biosynthesis, initiation (M00082)
Fatty acid biosynthesis, elongation (M00083)
beta-Oxidation (M00087)

Related pathways:
Citrate cycle (TCA cycle)
